One subsystem of Path2Models BMID000000141886, a genome-scale metabolic model of Streptosporangium roseum (strain ATCC 12428 / DSM 43021 / JCM 3005 / NI 9100): 1 reaction and 2 genes.
The model assigns no subsystems; reactions are grouped by the KEGG pathway of their KEGG reaction, so a group may be only a fragment of its pathway. Arrows are two-way because the pipeline did not curate directions.

- chorismate(2-) <-> isochorismate(2-) in the intracellular. chorismate hydroxymutase (EC 5.4.4.2, 5.4.99.6), encoded by Sros_4053 or MetaCyc_GI0V_4083_MONOMER.

Subsystem: Biosynthesis of siderophore group nonribosomal peptides